One subsystem of PlantCoreMetabolism v1.3.0 (ljs1002/Cannell-et-al-Marchantia-carbon-conversion-efficiency), a genome-scale metabolic model of an organism or community that the file does not name: 24 reactions.

- L-Phenylalanine <-> CPD-674 + NH3 in the cytoplasm. Phenylalanine Ammonia Lyase (EC 4.3.1.24), no gene assigned.
- CPD-674 + NADPH + H+ + OXYGEN-MOLECULE -> COUMARATE + NADP + H2O in the cytoplasm. TRANS-CINNAMATE-4-MONOOXYGENASE-RXN (EC 1.14.13.11), no gene assigned.
- COUMARATE + H2O -> 0.34 4-HYDROXYBENZALDEHYDE + 0.66 4-HYDROXYBENZALDEHYDE + Acetate + 0.66 H+ in the cytoplasm. RXN-8871 (EC 3.7.1.-), no gene assigned.
- 4-HYDROXYBENZALDEHYDE + NADPH + H+ + OXYGEN-MOLECULE -> 0.42 CPD-7616 + 0.58 CPD-7616 + NADP + H2O + 0.58 H+ in the cytoplasm. RXN-8872 (EC 1.14.14.1), no gene assigned.
- 0.42 CPD-7616 + 0.58 CPD-7616 + S-ADENOSYLMETHIONINE + 0.2 H+ -> 0.62 VANILLIN + 0.38 VANILLIN + ADENOSYL-HOMO-CYS in the cytoplasm. RXN-8873 (EC 2.1.1.-), no gene assigned.
- 0.39 VANILLIN [cytoplasm] + 0.61 VANILLIN [cytoplasm] + 0.23 H+ [plastid] <-> 0.62 VANILLIN [cytoplasm] + 0.38 VANILLIN [cytoplasm]. VANILLIN_pc, no gene assigned.
- 0.62 VANILLIN + 0.38 VANILLIN + NAD + H2O -> Vanillic acid + NADH + 1.62 H+ in the cytoplasm. HYPO Vanillicacid biosynthesis, no gene assigned.
- COUMARATE + CO-A + 0.65 ATP + 0.35 aATP -> P-COUMAROYL-COA + AMP + 0.65 PPi + 0.35 aPPI in the cytoplasm. 4-COUMARATE--COA-LIGASE-RXN (EC 6.2.1.12), no gene assigned.
- P-COUMAROYL-COA + SHIKIMATE -> CPD-412 + CO-A in the cytoplasm. 2.3.1.133-RXN, no gene assigned.
- CAFFEOYLSHIKIMATE + CO-A -> CAFFEOYL-COA + SHIKIMATE in the cytoplasm. RXN-2621 (EC 2.3.1.-), no gene assigned.
- FERULIC-ACID + 0.65 ATP + 0.35 aATP + CO-A -> FERULOYL-COA + AMP + 0.65 PPi + 0.35 aPPI in the cytoplasm. 6.2.1.34-RXN, no gene assigned.
- FERULOYL-COA + NAD + 2 H2O -> 0.83 ACETOVANILLONE + 0.17 ACETOVANILLONE + 1.17 H+ + NADH + CO-A + CARBON-DIOXIDE in the cytoplasm. ACETOVANILLONE SYNTHASE, no gene assigned.
- 0.83 ACETOVANILLONE + 0.17 ACETOVANILLONE + 1.05 H+ + NADPH + OXYGEN-MOLECULE -> 0.88 5-HYDROXY-ACETOVANILLONE + 0.12 5-HYDROXY-ACETOVANILLONE + NADP + H2O in the cytoplasm. Acetovanillone 5-Hydroxylase (EC 1.14.-.-), no gene assigned.
- 0.88 5-HYDROXY-ACETOVANILLONE + 0.12 5-HYDROXY-ACETOVANILLONE + S-ADENOSYLMETHIONINE -> 0.56 ACETOSYRINGONE + 0.44 ACETOSYRINGONE + ADENOSYL-HOMO-CYS + 0.32 H+ in the cytoplasm. Acetosyringone biosynthesis (EC 2.1.1.-), no gene assigned.
- CPD-412 + NADPH + OXYGEN-MOLECULE + H+ -> CAFFEOYLSHIKIMATE + NADP + H2O in the cytoplasm. RXN-2581 (EC 1.14.13.36), no gene assigned.
- COUMARATE + NADPH + H+ + OXYGEN-MOLECULE -> CPD-676 + NADP + H2O in the cytoplasm. RXN-1103 (EC 1.14.13.-), no gene assigned.
- CPD-676 + S-ADENOSYLMETHIONINE -> FERULIC-ACID + ADENOSYL-HOMO-CYS in the cytoplasm. RXN-1104 (EC 2.1.1.68), no gene assigned.
- FERULIC-ACID (FERULIC_ACID_p) <-> FERULIC-ACID (FERULIC_ACID_c) in the cytoplasm. FERULIC_ACID_pc, no gene assigned.
- FERULIC-ACID + NADPH + H+ + OXYGEN-MOLECULE -> 5-HYDROXY-FERULIC-ACID + NADP + H2O in the cytoplasm. RXN-1121, no gene assigned.
- 5-HYDROXY-FERULIC-ACID + S-ADENOSYLMETHIONINE -> SINAPATE + ADENOSYL-HOMO-CYS in the cytoplasm. RXN-3422 (EC 2.1.1.68), no gene assigned.
- SINAPATE + H2O -> 0.31 SYRINGALDEHYDE + 0.69 SYRINGALDEHYDE + Acetate + 0.69 H+ in the cytoplasm. HYPO Syringaldehyde biosynthesis, no gene assigned.
- 0.31 SYRINGALDEHYDE + 0.69 SYRINGALDEHYDE + NAD + H2O -> Syringic acid + NADH + 1.31 H+ in the cytoplasm. HYPO Syringicacid biosynthesis, no gene assigned.
- FERULIC-ACID [cytoplasm] + H2O [plastid] -> 0.39 VANILLIN [cytoplasm] + 0.61 VANILLIN [cytoplasm] + 0.61 H+ [plastid] + Acetate [plastid]. RXN-1104, no gene assigned.
- FERULIC-ACID [cytoplasm] + 0.9 ATP [plastid] + 0.1 aATP [plastid] + CO-A [plastid] -> FERULOYL-COA [cytoplasm] + AMP [plastid] + 0.55 PPi [plastid] + 0.45 bPPI [plastid] + 0.55 H+ [plastid]. 6.2.1.34-RXN, no gene assigned.

Subsystem: biosynthesis of phenolics